One subsystem of filtered-Reactions.tbl (DriesClose/Validation-PaRMMoSaHN), a genome-scale metabolic model of an organism or community that the file does not name: 9 reactions and 2 genes.

1. quinone reductase, EC 7.1.1.2, 1.6.5.3
   H+ + NADH + Menaquinone 7 => NAD + mql7  (cytosol)
   Genes: EABAIN_00225 or EABAIN_01915

2. NADH:quinone oxidoreductase, EC 1.6.5.2
   H+ + NADH + Chinone => NAD + Quinol  (cytosol)
   Genes: EABAIN_00225

3. quinone reductase, EC 7.1.1.2, 1.6.5.3
   H+ + NADH + 2-Demethylmenaquinone 8 => NAD + 2-Demethylmenaquinol 8  (cytosol)
   Genes: EABAIN_00225 or EABAIN_01915

4. quinone reductase, EC 1.6.5.2
   H+ + NADPH + Ubiquinone-8 => NADP + Ubiquinol-8  (cytosol)
   Genes: EABAIN_00225

5. quinone reductase, EC 1.6.5.2
   H+ + NADPH + 2-Demethylmenaquinone 8 => NADP + 2-Demethylmenaquinol 8  (cytosol)
   Genes: EABAIN_00225

6. quinone reductase, EC 1.6.5.2
   H+ + NADPH + Menaquinone6 => NADP + Menaquinol6  (cytosol)
   Genes: EABAIN_00225

7. quinone reductase, EC 1.6.5.2
   H+ + NADPH + 2-demethylmenaquinone-6 => NADP + 2-[(2E,6E,10E,14E,18E)-3,7,11,15,19,23-hexamethyltetracosa-2,6,10,14,18,22-hexaen-1-yl]naphthalene-1,4-diol  (cytosol)
   Genes: EABAIN_00225

8. quinone reductase, EC 1.6.5.2
   H+ + NADH + 2-demethylmenaquinone-6 => NAD + 2-[(2E,6E,10E,14E,18E)-3,7,11,15,19,23-hexamethyltetracosa-2,6,10,14,18,22-hexaen-1-yl]naphthalene-1,4-diol  (cytosol)
   Genes: EABAIN_00225

9. quinone reductase, EC 1.6.5.2
   H+ + NADH + Menaquinone6 => NAD + Menaquinol6  (cytosol)
   Genes: EABAIN_00225

Genes: EABAIN_00225, EABAIN_01915

Subsystem: MQL6-NADH-OXIDO